Anthocyanin biosynthesis in Lacticaseibacillus thailandensis DSM 22698 = JCM 13996
Subsystem of Lactobacillus thailandensis DSM 22698 = JCM 13996 (Tjmoutinho/Lactobacillus), a genome-scale metabolic model of Lacticaseibacillus thailandensis DSM 22698 = JCM 13996. It holds 6 reactions and 1 gene.
The model file names no subsystems; reactions are grouped by the subsystem or pathway that their identifiers have in BiGG, VMH, KEGG or MetaCyc, so a group may be only a fragment of its pathway.

1. hydroxycinnamoyl-CoA:anthocyanidin 3,5-diglucoside 5-O-glucoside-6'''-O-hydroxycinnamoyltransferase (rxn07670_c), EC 2.3.1.153
   4-Coumaroyl-CoA + Pelargonin <-> CoA + Pelargonidin 3-O-beta-D-glucoside 5-O-(6-coumaroyl-beta-D-glucoside)  (cytosol)
   Genes: 1423810_._3_._peg_._1328

2. hydroxycinnamoyl-CoA:anthocyanidin 3,5-diglucoside 5-O-glucoside-6'''-O-hydroxycinnamoyltransferase (rxn07721_c), EC 2.3.1.153
   Caffeoyl-CoA + Cyanin <-> CoA + Cyanidin 3-glucoside 5-caffeoylglucoside  (cytosol)
   Genes: 1423810_._3_._peg_._1328

3. hydroxycinnamoyl-CoA:anthocyanidin 3,5-diglucoside 5-O-glucoside-6'''-O-hydroxycinnamoyltransferase (rxn07734_c), EC 2.3.1.153
   Caffeoyl-CoA + Delphin <-> CoA + Delphinidin 3-glucoside 5-caffoyl-glucoside  (cytosol)
   Genes: 1423810_._3_._peg_._1328

4. hydroxycinnamoyl-CoA:anthocyanidin 3,5-diglucoside 5-O-glucoside-6'''-O-hydroxycinnamoyltransferase (rxn07673_c), EC 2.3.1.153
   4-Coumaroyl-CoA + Delphin <-> CoA + Delphinidin 3-O-beta-D-glucoside 5-O-(6-coumaroyl-beta-D-glucoside)  (cytosol)
   Genes: 1423810_._3_._peg_._1328

5. hydroxycinnamoyl-CoA:anthocyanidin 3,5-diglucoside 5-O-glucoside-6'''-O-hydroxycinnamoyltransferase (rxn07720_c), EC 2.3.1.153
   Caffeoyl-CoA + Pelargonin <-> CoA + Pelargonidin 3-glucoside 5-caffeoylglucoside  (cytosol)
   Genes: 1423810_._3_._peg_._1328

6. hydroxycinnamoyl-CoA:anthocyanidin 3,5-diglucoside 5-O-glucoside-6'''-O-hydroxycinnamoyltransferase (rxn07672_c), EC 2.3.1.153
   4-Coumaroyl-CoA + Cyanin <-> CoA + Cyanidin 3-O-beta-D-glucoside 5-O-(6-coumaroyl-beta-D-glucoside)  (cytosol)
   Genes: 1423810_._3_._peg_._1328